Path2Models BMID000000140324: Valine, leucine and isoleucine biosynthesis
Organism: Thermoproteus uzoniensis (strain 768-20)
24 reactions and 12 genes.
The model assigns no subsystems; reactions are grouped by the KEGG pathway of their KEGG reaction, so a group may be only a fragment of its pathway. Arrows are two-way because the pipeline did not curate directions.

1. R03898, EC 4.2.1.35
   H2O + citraconate(2-) <-> D-erythro-3-methylmalate(2-)  (intracellular)
   Genes: TUZN_RS06230 [TUZN_1295] or TUZN_RS06325 [TUZN_1315]

2. (2R,3S)-3-methylmalate:NAD+ oxidoreductase, EC 1.1.1.85, 1.1.1.n5
   NADH(2-) + CO(2) + 2-oxobutanoate <-> D-erythro-3-methylmalate(2-) + NAD(+)  (intracellular)
   Genes: TUZN_RS06215 [TUZN_1292]

3. 3-Isopropylmalate:NAD+ oxidoreductase, EC 1.1.1.85
   H(+) + NADH(2-) + (2S)-2-isopropyl-3-oxosuccinate(2-) <-> NAD(+) + (2R,3S)-3-isopropylmalate(2-)  (intracellular)
   Genes: TUZN_RS06215 [TUZN_1292]

4. 3-Isopropylmalate hydro-lyase, EC 4.2.1.33
   (2R,3S)-3-isopropylmalate(2-) <-> 2-isopropylmaleate(2-) + H2O  (intracellular)
   Genes: TUZN_RS06230 [TUZN_1295] or TUZN_RS06325 [TUZN_1315]

5. 2-Isopropylmalate hydro-lyase, EC 4.2.1.33
   (2S)-2-isopropylmalate(2-) <-> 2-isopropylmaleate(2-) + H2O  (intracellular)
   Genes: TUZN_RS06230 [TUZN_1295] or TUZN_RS06325 [TUZN_1315]

6. L-leucine:NAD+ oxidoreductase (deaminating), EC 1.4.1.9
   H(+) + NADH(2-) + NH4(+) + 4-methyl-2-oxopentanoate <-> L-leucine zwitterion + H2O + NAD(+)  (intracellular)
   Genes: TUZN_RS06250 [TUZN_1299]

7. L-Leucine:2-oxoglutarate aminotransferase, EC 2.6.1.42, 2.6.1.6, 2.6.1.67
   4-methyl-2-oxopentanoate + L-glutamate <-> L-leucine zwitterion + 2-oxoglutarate  (intracellular)
   Genes: TUZN_RS06250 [TUZN_1299]

8. L-Valine:2-oxoglutarate aminotransferase, EC 2.6.1.42, 2.6.1.6
   3-methyl-2-oxobutanoate + L-glutamate <-> L-valine zwitterion + 2-oxoglutarate  (intracellular)
   Genes: TUZN_RS06250 [TUZN_1299]

9. L-Isoleucine:2-oxoglutarate aminotransferase, EC 2.6.1.42, 2.6.1.67
   2-oxoglutarate + L-isoleucine zwitterion <-> (S)-3-methyl-2-oxovalerate + L-glutamate  (intracellular)
   Genes: TUZN_RS06250 [TUZN_1299]

10. (R)-2,3-Dihydroxy-3-methylpentanoate hydro-lyase, EC 4.2.1.9
   H2O + (S)-3-methyl-2-oxovalerate <-> (2R,3R)-2,3-dihydroxy-3-methylpentanoate  (intracellular)
   Genes: ilvD [TUZN_0411]

11. (R)-2,3-Dihydroxy-3-methylpentanoate:NADP+ oxidoreductase (isomerizing), EC 1.1.1.86
   H(+) + (R)-3-hydroxy-3-methyl-2-oxopentanoate + NADPH <-> (2R,3R)-2,3-dihydroxy-3-methylpentanoate + NADP(+)  (intracellular)
   Genes: ilvC [TUZN_1298]

12. (R)-2,3-Dihydroxy-3-methylbutanoate:NADP+ oxidoreductase (isomerizing), EC 1.1.1.86
   H(+) + 3-hydroxy-3-methyl-2-oxobutanoate + NADPH <-> NADP(+) + 2,3-dihydroxy-3-methylbutanoate  (intracellular)
   Genes: ilvC [TUZN_1298]

13. 2,3-Dihydroxy-3-methylbutanoate hydro-lyase, EC 4.2.1.9
   2,3-dihydroxy-3-methylbutanoate <-> H2O + 3-methyl-2-oxobutanoate  (intracellular)
   Genes: ilvD [TUZN_0411]

14. acetyl-CoA:3-methyl-2-oxobutanoate C-acetyltransferase (thioester-hydrolysing, carboxymethyl-forming), EC 2.3.3.13, 4.1.3.12
   H2O + acetyl-CoA(4-) + 3-methyl-2-oxobutanoate <-> H(+) + CoA + (2S)-2-isopropylmalate(2-)  (intracellular)
   Genes: cimA [TUZN_1001] or lysS [TUZN_1294] or TUZN_RS06310 [TUZN_1312]

15. L-Valine:pyruvate aminotransferase, EC 2.6.1.66
   3-methyl-2-oxobutanoate + L-alanine zwitterion <-> L-valine zwitterion + pyruvate  (intracellular)
   Genes: TUZN_RS06250 [TUZN_1299]

16. pyruvate:2-oxobutanoate acetaldehydetransferase (decarboxylating), EC 2.2.1.6, 4.1.3.18
   H(+) + 2-oxobutanoate + pyruvate <-> (S)-2-hydroxy-2-ethyl-3-oxobutanoate + CO(2)  (intracellular)
   Genes: ilvB [TUZN_1296] or TUZN_RS06240 [TUZN_1297]

17. (S)-2-Aceto-2-hydroxybutanoate:NADP+ oxidoreductase (isomerizing), EC 1.1.1.86, 5.4.99.3
   (S)-2-hydroxy-2-ethyl-3-oxobutanoate <-> (R)-3-hydroxy-3-methyl-2-oxopentanoate  (intracellular)
   Genes: ilvC [TUZN_1298]

18. pyruvate:pyruvate acetaldehydetransferase (decarboxylating), EC 2.2.1.6, 4.1.3.18
   H(+) + 2 pyruvate <-> CO(2) + 2-acetyllactate  (intracellular)
   Genes: ilvB [TUZN_1296] or TUZN_RS06240 [TUZN_1297]

19. 2-Acetolactate methylmutase, EC 1.1.1.86, 5.4.99.3
   3-hydroxy-3-methyl-2-oxobutanoate <-> 2-acetyllactate  (intracellular)
   Genes: ilvC [TUZN_1298]

20. R01652, EC 1.1.1.85
   H(+) + (2S)-2-isopropyl-3-oxosuccinate(2-) <-> CO(2) + 4-methyl-2-oxopentanoate  (intracellular)
   Genes: TUZN_RS06215 [TUZN_1292]

21. L-Valine:NAD+ oxidoreductase(deaminating), EC 1.4.1.23, 1.4.1.9
   H(+) + NADH(2-) + NH4(+) + 3-methyl-2-oxobutanoate <-> L-valine zwitterion + H2O + NAD(+)  (intracellular)
   Genes: TUZN_RS06250 [TUZN_1299]

22. L-Isoleucine:NAD+ oxidoreductase(deaminating), EC 1.4.1.9
   H2O + L-isoleucine zwitterion + NAD(+) <-> H(+) + NADH(2-) + NH4(+) + (S)-3-methyl-2-oxovalerate  (intracellular)
   Genes: TUZN_RS06250 [TUZN_1299]

23. L-threonine ammonia-lyase (2-oxobutanoate-forming), EC 4.3.1.19
   NH4(+) + 2-oxobutanoate <-> L-threonine zwitterion  (intracellular)
   Genes: ilvA [TUZN_0538]

24. (R)-2-Methylmalate hydro-lyase, EC 4.2.1.35
   H2O + citraconate(2-) <-> D-citramalate(2-)  (intracellular)
   Genes: TUZN_RS06230 [TUZN_1295] or TUZN_RS06325 [TUZN_1315]

Genes: ilvA, TUZN_RS06250, TUZN_RS06230, TUZN_RS06325, TUZN_RS06215, ilvC, cimA, lysS, TUZN_RS06310, ilvD, ilvB, TUZN_RS06240